One subsystem of metaCycRxns (SysBioChalmers/RAVEN), a genome-scale metabolic model of an organism or community that the file does not name: 6 reactions.

1. RXN-9831
   an oxidized electron carrier + p-Ethylphenol + H2O → 4-(1-hydroxyethyl)phenol + A(H2)

2. RXN-9832
   4-(1-hydroxyethyl)phenol + NAD → 4'-Hydroxyacetophenone + NADH + H+

3. RXN-9833
   ATP + CO2 + 4'-Hydroxyacetophenone + 2 H2O → AMP + 4-hydroxybenzoyl-acetate + 3 H+ + 2 Phosphate

4. RXN-9834
   ATP + CoA + 4-hydroxybenzoyl-acetate → AMP + 4-hydroxybenzoyl-acetyl-CoA + PPi

5. RXN-11246, EC 2.3.1.16
   CoA + 4-hydroxybenzoyl-acetyl-CoA → Acetyl-CoA + 4-Hydroxybenzoyl-CoA

6. 4-hydroxybenzoyl-CoA reductase, EC 1.3.7.9
   4-Hydroxybenzoyl-CoA + 2 H+ + Reduced-2-4Fe-4S-Ferredoxins → Benzoyl-CoA + Oxidized-2-4Fe-4S-Ferredoxins + H2O

Subsystem: 4-ethylphenol degradation (anaerobic)